model_spneumoniaeR6 (BioSystemsUM/biomeneco), a genome-scale metabolic model of an organism or community that the file does not name: subsystems with one or two reactions

Vitamin B6 metabolism
- Pyridoxal + ATP => ADP + Pyridoxal phosphate in the inlasmic. ATP+Pyridoxal=>ADP+Pyridoxalphosphate (EC 2.7.1.35), encoded by pdxK.
- D-Ribulose 5-phosphate + D-Glyceraldehyde 3-phosphate + L-Glutamine => 3 H2O + Orthophosphate + Pyridoxal phosphate + L-Glutamate in the inlasmic. D-Glyceraldehyde3-phosphate+D-Ribulose5-phosphate+L-Glutamine=>Pyridoxalphosphate+L-Glutamate+Orthophosphate+3H2O, encoded by spr1321 and spr1322.

Non enzymatic
- L-Glutamate 5-semialdehyde <=> H2O + (S)-1-Pyrroline-5-carboxylate in the inlasmic. L-Glutamate5-semialdehyde<=>(S)-1-Pyrroline-5-carboxylate+H2O, no gene assigned.

beta-Alanine metabolism
- S-Adenosylmethioninamine + Spermidine <=> H+ + 5'-Methylthioadenosine + Spermine in the inlasmic. S-Adenosylmethioninamine+Spermidine<=>5'-Methylthioadenosine+Spermine+H+ (EC 2.5.1.16, 2.5.1.22), encoded by speE or spr0407.